Pathway: Aminoacyl-tRNA biosynthesis - Pseudomonas sp. J380
KEGG pathway pssj00970
Organism: Pseudomonas sp. J380
Derived from the reference map by orthology, which does not show that the pathway is active here.
Only part of this genome's gene assignments is listed here.
Class: Genetic Information Processing > Translation

Reactions:
L-Asparaginyl-tRNA(Asn) => L-Aspartyl-tRNA(Asn). L-Asparaginyl-tRNA(Asn) + L-Glutamate + Orthophosphate + ADP <=> L-Aspartyl-tRNA(Asn) + L-Glutamine + ATP + H2O (R04212, EC 6.3.5.6). Catalysed by aspartyl-tRNA(Asn)/glutamyl-tRNA(Gln) amidotransferase subunit B: gatB (FXO12_13320).
Glutaminyl-tRNA => L-Glutamyl-tRNA(Gln). Glutaminyl-tRNA + L-Glutamate + Orthophosphate + ADP <=> L-Glutamyl-tRNA(Gln) + L-Glutamine + ATP + H2O (R03905, EC 6.3.5.7). Catalysed by aspartyl-tRNA(Asn)/glutamyl-tRNA(Gln) amidotransferase subunit B: gatB.
